Sulfur metabolism in Herbaspirillum seropedicae
Subsystem of 964.22 (emmamglass/ProbioticsAndWomensHealth), a genome-scale metabolic model of Herbaspirillum seropedicae. It holds 6 reactions and 20 genes.
The model file names no subsystems; reactions are grouped by the subsystem or pathway that their identifiers have in BiGG, VMH, KEGG or MetaCyc, so a group may be only a fragment of its pathway.
Identifiers like pnp:IJ22_00430 are KEGG genes, often of other species, which seem to stand in for this genome's matching genes.

1. alkanesulfonate, reduced-FMN:oxygen oxidoreductase, EC 1.14.14.5
   Alkanesulfonate + O2 + FMNH2 <=> FMN + Sulfite + RCHO + H2O  (cytosol)
   Genes: pnp:IJ22_00430 or ret:RHE_PB00119 or ava:Ava_2443 or arh:AHiyo8_35660 or hse:Hsero_0950 or pam:PANA_1376 or hse:Hsero_1647 or hse:Hsero_1649 or hse:Hsero_1573 or gbe:GbCGDNIH1_2420

2. Sulfite:ferricytochrome-c oxidoreductase, EC 1.8.2.1
   H2O + Sulfite + 2 Cytochrome c3+ <=> Sulfate + 3 H+ + 2 Cytochrome c2+  (cytosol)
   Genes: cps:CPS_4929 or muz:H4N58_11415

3. hydrogen-sulfide:flavocytochrome c oxidoreductase, EC 1.8.2.3
   2 Cytochrome c3+ + H2S <=> S + H+ + 2 Cytochrome c2+  (cytosol)
   Genes: ahr:V428_15160 or amon:H9L24_21430 or rev:HUE57_13730

4. thiosulfate:cyanide sulfurtranserase, EC 2.8.1.1
   HCN + H2S2O3 <=> Thiocyanate + H+ + Sulfite  (cytosol)
   Genes: bra:BRADO1848 or hse:Hsero_3836

5. Phosphoadenylyl-Sulfate Reductase (Thioredoxin), EC 1.8.4.8
   3-phosphoadenylylsulfate + trdrd <=> Adenosine 3-5-bisphosphate + H+ + Sulfite + trdox  (cytosol)
   Genes: hse:Hsero_3101 or dex:HWD60_17145

6. dimethyl sulfide:menaquinone oxidoreductase, EC 1.8.5.3
   Methyl sulfide + H2O + mql7 <=> DMSO + Menaquinol  (cytosol)
   Genes: dal:Dalk_4207

Genes: pnp:IJ22_00430, ret:RHE_PB00119, ava:Ava_2443, arh:AHiyo8_35660, hse:Hsero_0950, pam:PANA_1376, hse:Hsero_1647, hse:Hsero_1649, hse:Hsero_1573, gbe:GbCGDNIH1_2420, cps:CPS_4929, muz:H4N58_11415, bra:BRADO1848, hse:Hsero_3836, dal:Dalk_4207, ahr:V428_15160, amon:H9L24_21430, rev:HUE57_13730, hse:Hsero_3101, dex:HWD60_17145